ubiquinol-8 biosynthesis (eukaryotic) in Clostridium sp. CAG:452
Subsystem of 1262810.0 (lanl/friendlyNets), a genome-scale metabolic model of Clostridium sp. CAG:452. It holds 3 reactions.
The model file names no subsystems; reactions are grouped by the subsystem or pathway that their identifiers have in BiGG, VMH, KEGG or MetaCyc, so a group may be only a fragment of its pathway.

1. RXN-9277 (rxn25474_c0), EC 1.14.13.-
   NADPH + O2 + H+ + 3-Octaprenyl-4-hydroxybenzoate => 3,4-dihydroxy-5-all-trans-octaprenylbenzoate + H2O + NADP  (cytosol)

2. 3-octaprenyl-4,5-dihydroxybenzoate methyltransferase (rxn22114_c0), EC 2.1.1.114
   S-Adenosyl-L-methionine + 3,4-dihydroxy-5-all-trans-octaprenylbenzoate => S-Adenosyl-homocysteine + H+ + 3-(3,7,11,15,19,23-octamethyltetracosa-2,6,10,14,18,22-hexaenyl) -4-hydroxy-5-methoxy-benzoic acid  (cytosol)

3. RXN-9283 (rxn25479_c0), EC 4.1.1.-
   3-(3,7,11,15,19,23-octamethyltetracosa-2,6,10,14,18,22-hexaenyl) -4-hydroxy-5-methoxy-benzoic acid + H+ => CO2 + 2-Octaprenyl-6-methoxyphenol  (cytosol)